One subsystem of phaeogem Thalassiosira pseudonana, a genome-scale metabolic model of Thalassiosira pseudonana: 3 reactions and 17 genes.

- GDP + a reduced thioredoxin => dGDP + an oxidized thioredoxin + H2O in the cytosol. ribonucleotide reductase large chain subunit, encoded by (THAPSDRAFT_370) or (THAPSDRAFT_33670) or (THAPSDRAFT_268807) or (THAPSDRAFT_32555 and THAPSDRAFT_8522) or (THAPSDRAFT_33019).
- ATP + dGDP => ADP + dGTP in the cytosol. nucleoside diphosphate kinase, encoded by (THAPSDRAFT_12070) or (THAPSDRAFT_31091) or (THAPSDRAFT_3779) or (THAPSDRAFT_6290) or (THAPSDRAFT_18662 and THAPSDRAFT_18076) or (THAPSDRAFT_28487) or (THAPSDRAFT_370) or (THAPSDRAFT_261771) or (THAPSDRAFT_2946) or (THAPSDRAFT_9511) or (THAPSDRAFT_268807) or (THAPSDRAFT_2441).
- GDP + a reduced NrdH glutaredoxin-like protein => dGDP + an oxidized NrdH glutaredoxin-like protein + H2O in the cytosol. ribonucleotide reductase large chain subunit, encoded by (THAPSDRAFT_370) or (THAPSDRAFT_32555 and THAPSDRAFT_8522) or (THAPSDRAFT_33670) or (THAPSDRAFT_268807) or (THAPSDRAFT_33019).

Subsystem: guanosine deoxyribonucleotides de novo biosynthesis II